One subsystem of Path2Models BMID000000141223, a genome-scale metabolic model of Xenorhabdus nematophila (strain ATCC 19061 / DSM 3370 / LMG 1036 / NCIB 9965 / AN6): 1 reaction and 1 gene.
The model assigns no subsystems; reactions are grouped by the KEGG pathway of their KEGG reaction, so a group may be only a fragment of its pathway. Arrows are two-way because the pipeline did not curate directions.

reaction | equation | compartment | EC | gene rule | PMID
urea-1-carboxylate amidohydrolase | 3 H(+) + urea-1-carboxylate + H2O <-> 2 CO(2) + 2 NH4(+) | intracellular | 3.5.1.54 | MetaCyc_GHY4_641_MONOMER | -

Subsystem: Atrazine degradation